ecYeastGEM_Osm (SysBioChalmers/workshops): Meiosis - yeast
Organism: Saccharomyces cerevisiae S288C
5 reactions and 22 genes.

1. D-fructose transport
   D-fructose [extracellular] + H+ [extracellular] => D-fructose [cytoplasm] + H+ [cytoplasm]
   Genes: HXT15 [YDL245C] or HXT7 [YDR342C] or HXT6 [YDR343C] or HXT3 [YDR345C] or HXT13 [YEL069C] or HXT10 [YFL011W] or HXT4 [YHR092C] or HXT1 [YHR094C] or HXT5 [YHR096C] or HXT8 [YJL214W] or HXT9 [YJL219W] or HXT16 [YJR158W] or HXT2 [YMR011W] or HXT17 [YNR072W] or HXT11 [YOL156W]

2. D-galactose transport
   D-galactose [extracellular] + H+ [extracellular] => D-galactose [cytoplasm] + H+ [cytoplasm]
   Genes: STL1 [YDR536W] or HXT10 [YFL011W] or HXT9 [YJL219W] or GAL2 [YLR081W] or HXT14 [YNL318C] or HXT11 [YOL156W]

3. D-mannose transport
   D-mannose [extracellular] + H+ [extracellular] => D-mannose [cytoplasm] + H+ [cytoplasm]
   Genes: HXT15 [YDL245C] or HXT7 [YDR342C] or HXT6 [YDR343C] or HXT3 [YDR345C] or HXT13 [YEL069C] or HXT10 [YFL011W] or HXT4 [YHR092C] or HXT1 [YHR094C] or HXT5 [YHR096C] or HXT8 [YJL214W] or HXT9 [YJL219W] or HXT16 [YJR158W] or HXT2 [YMR011W] or HXT17 [YNR072W] or HXT11 [YOL156W]

4. glucose transport
   D-glucose [extracellular] => D-glucose [cytoplasm]
   Genes: HXT15 [YDL245C] or MPH2 [YDL247W] or HXT7 [YDR342C] or HXT6 [YDR343C] or HXT3 [YDR345C] or STL1 [YDR536W] or HXT13 [YEL069C] or HXT10 [YFL011W] or HXT4 [YHR092C] or HXT1 [YHR094C] or HXT5 [YHR096C] or HXT8 [YJL214W] or HXT9 [YJL219W] or HXT16 [YJR158W] or MPH3 [YJR160C] or GAL2 [YLR081W] or HXT2 [YMR011W] or HXT17 [YNR072W] or HXT11 [YOL156W] or CIN10 [YDR387C]

5. adenylate cyclase (No1)
   ATP + 8.1699e-06 prot_P08678 => 3',5'-cyclic AMP + diphosphate  (cytoplasm)
   Genes: CYR1 [YJL005W]

Genes: HXT15, HXT7, HXT6, HXT3, HXT13, HXT10, HXT4, HXT1, HXT5, HXT8, HXT9, HXT16, HXT2, HXT17, HXT11, STL1, GAL2, HXT14, MPH2, MPH3, CIN10, CYR1